AGORA2 Escherichia coli O104 H4 str 11 02033 1: Thiamine metabolism
Organism: Escherichia coli O104 H4 str 11 02033 1
15 reactions and 23 genes.

- 5-amino-1-(5-phospho-D-ribosyl)imidazole + Water => 4-Amino-5-hydroxymethyl-2-methylpyrimidine + glycolaldehyde + 0.5 O2 + hydrogenphosphate in the cytosol. 4-amino-5-hydroxymethyl-2-methylpyrimidine synthetase, encoded by BAE60_RS13535.
- 4-Amino-5-hydroxymethyl-2-methylpyrimidine + ATP => 4-Amino-2-methyl-5-phosphomethylpyrimidine + ADP + proton in the cytosol. hydroxymethylpyrimidine kinase (ATP) (EC 2.7.1.49), encoded by BAE60_RS26810.
- 4-Amino-2-methyl-5-phosphomethylpyrimidine + ATP => 2-Methyl-4-amino-5-hydroxymethylpyrimidine diphosphate + ADP in the cytosol. phosphomethylpyrimidine kinase (EC 2.7.4.7), encoded by 1240769.3.5358_18.peg.
- 2-Methyl-4-amino-5-hydroxymethylpyrimidine diphosphate + 4-Methyl-5-(2-phosphoethyl)-thiazole + proton => Diphosphate + Thiamin monophosphate in the cytosol. thiamine-phosphate diphosphorylase (EC 2.5.1.3), encoded by BAE60_RS13530.
- Water + Thiamin monophosphate => hydrogenphosphate + Thiamin in the cytosol. Thiamin Phosphatase (EC 3.1.3.1, 3.1.3.100, 3.1.3.2), encoded by WP_001299673.1.
- ATP + Thiamin => ADP + proton + Thiamin monophosphate in the cytosol. thiamine kinase (EC 2.7.1.89), encoded by BAE60_RS00735 or WP_001116554.1.
- ATP + Thiamin monophosphate => ADP + Thiamine diphosphate in the cytosol. thiamine-phosphate kinase (EC 2.7.4.16), encoded by BAE60_RS18640 or WP_000742107.1.
- 2-Methyl-4-amino-5-hydroxymethylpyrimidine diphosphate + 4-Methyl-5-[2-(phosphonooxy)ethyl]-1,3-thiazole-2-carboxylate + 2 proton <=> Carbon dioxide + Diphosphate + Thiamin monophosphate in the cytosol. Thiamine-phosphate diphosphorylase, encoded by 1240769.3.2721_5.peg.
- Water + Thiamin => 4-Amino-5-hydroxymethyl-2-methylpyrimidine + 4-Methyl-5-(2-hydroxyethyl)-thiazole + proton in the cytosol. thiaminase (EC 3.5.99.2), encoded by WP_000766907.1 or BAE60_RS19865 or WP_001237072.1.
- 4-Methyl-5-(2-hydroxyethyl)-thiazole + ATP => 4-Methyl-5-(2-phosphoethyl)-thiazole + ADP + proton in the cytosol. hydroxyethylthiazole kinase (EC 2.7.1.50), encoded by WP_001195605.1 or BAE60_RS26815.
- 5-amino-1-(5-phospho-D-ribosyl)imidazole + Water + Nicotinamide adenine dinucleotide => 4-Amino-2-methyl-5-phosphomethylpyrimidine + 2 Formate + 3 proton + Nicotinamide adenine dinucleotide - reduced in the cytosol. 4-amino-2-methyl-5-phosphomethylpyrimidine synthetase, no gene assigned.
- 5-amino-1-(5-phospho-D-ribosyl)imidazole + S-Adenosyl-L-methionine => 4-Amino-2-methyl-5-phosphomethylpyrimidine + carbon monoxide + 5-Deoxyadenosine + Formate + 2 proton + L-methionine in the cytosol. 4-amino-2-methyl-5-phosphomethylpyrimidine synthetase, encoded by 1240769.3.2722_16.peg.
- Adenylyl-[ThiS protein] + S-sulfanylcysteine-[IscS protein] + Nicotinamide adenine dinucleotide phosphate - reduced <=> AMP + HS-[IscS protein] + Nicotinamide adenine dinucleotide phosphate + Thiocarboxy-[ThiS protein] in the cytosol. tRNA uracil 4-sulfurtransferase, encoded by 1240769.3.3763_21.peg.
- 1-deoxy-D-xylulose 5-phosphate + Iminoglycine + Thiocarboxy-[ThiS protein] <=> 2-[(2R,5Z)-2-Carboxy-4-methylthiazol-5(2H)-ylidene]ethyl phosphate + 2 Water + proton + [ThiS protein] in the cytosol. Thiazole synthase, encoded by 1240769.3.2718.peg.
- ATP + L-cysteine + 1-deoxy-D-xylulose 5-phosphate + L-tyrosine => 4-Hydroxy-benzyl alcohol + 4-Methyl-5-(2-phosphoethyl)-thiazole + L-alanine + AMP + Carbon dioxide + Water + proton + Diphosphate in the cytosol. thiazole phosphate synthesis, encoded by BAE60_RS13515 and unknown gene and BAE60_RS13525 and unknown gene and WP_000144575.1 and (BAE60_RS13520 or WP_001166230.1).